Amino acids and related molecules in an organism or community that the file does not name
Subsystem of SRR9220238.asm1 (Gibbons-Lab/2021_microbiome_course_data), a genome-scale metabolic model of an organism or community that the file does not name. It holds 18 reactions and 11 genes.
The model file names no subsystems; reactions are grouped by the subsystem or pathway that their identifiers have in BiGG, VMH, KEGG or MetaCyc, so a group may be only a fragment of its pathway.

1. Acetylornithine deacetylase, EC 3.5.1.14, 3.5.1.16
   N2-Acetyl-L-ornithine + H2O -> Acetate + L Ornithine  (cytosol)
   Genes: k141_23_209

2. N6 acetyl LL 2 6 diaminoheptanedioate amidohydrolase
   N6 Acetyl LL 2 6 diaminopimelate + H2O <-> LL-2,6-Diaminoheptanedioate + Acetate  (cytosol)

3. Ornithine carbamoyltransferase, EC 2.1.3.3
   Carbamoyl phosphate + L Ornithine <-> L-Citrulline + H+ + Phosphate  (cytosol)
   Genes: k141_22_514

4. Ornithine transacetylase, EC 2.3.1.35
   N2-Acetyl-L-ornithine + L-Glutamate <-> N-Acetyl-L-glutamate + L Ornithine  (cytosol)
   Genes: k141_22_517

5. Tetrahydrodipicolinate acetyltransferase, EC 2.3.1.-, 2.3.1.89
   Acetyl-CoA + H2O + 2,3,4,5-Tetrahydrodipicolinate <-> N Acetyl L 2 amino 6 oxopimelate + CoA  (cytosol)

6. Acetyl L L diaminopimelate aminotransferase
   N Acetyl L 2 amino 6 oxopimelate + L-Glutamate -> N6 Acetyl LL 2 6 diaminopimelate + 2-Oxoglutarate  (cytosol)
   Genes: k141_13_13

7. Dihydroxy acid dehydratase  2 3 dihydroxy 3 methylpentanoate
   (R)-2,3-Dihydroxy-3-methylpentanoate -> R 2 Oxo 3 methylpentanoate + H2O  (cytosol)
   Genes: k141_22_84

8. Isoleucine dehydrogenase, EC 1.4.1.20, 1.4.1.9
   H2O + L-Isoleucine + NAD+ <-> R 2 Oxo 3 methylpentanoate + H+ + NADH + Ammonium  (cytosol)

9. Imidazole glycerol 3 phosphate synthase, EC 2.4.2.-, 4.1.3.-
   L-Glutamine + 5-[(5-phospho-1-deoxyribulos-1-ylamino)methylideneamino]-1-(5-phosphoribosyl)imidazole-4-carboxamide -> 5-Amino-1-(5-Phospho-D-ribosyl)imidazole-4-carboxamide + D-erythro-1-(Imidazol-4-yl)glycerol 3-phosphate + L-Glutamate + H+  (cytosol)
   Genes: k141_22_464 or (k141_15_158 and k141_22_464)

10. Imidazoleglycerol phosphate dehydratase, EC 4.2.1.19
   D-erythro-1-(Imidazol-4-yl)glycerol 3-phosphate -> H2O + 3-(Imidazol-4-yl)-2-oxopropyl phosphate  (cytosol)
   Genes: k141_15_160

11. L methionine R oxide reductase  trdrd
   L methionine R oxide + Reduced thioredoxin -> H2O + L-Methionine + Oxidized thioredoxin  (cytosol)

12. L methionine S oxide reductase  trdrd, EC 1.8.4.13, 1.8.4.14
   L Methionine S oxide + Reduced thioredoxin -> H2O + L-Methionine + Oxidized thioredoxin  (cytosol)

13. Methylmalonate semialdehyde dehydrogenase  acylating
   CoA + S Methylmalonate semialdehyde + NAD+ -> CO2 + NADH + Propanoyl-CoA  (cytosol)

14. Phosphoribosyl AMP cyclohydrolase, EC 3.5.4.19
   H2O + 1-(5-Phosphoribosyl)-AMP -> 1-(5-Phosphoribosyl)-5-[(5-phosphoribosylamino)methylideneamino]imidazole-4-carboxamide  (cytosol)
   Genes: k141_22_463

15. Sulfinoalanine decarboxylase, EC 4.1.1.15, 4.1.1.29
   L-Cysteate + H+ -> CO2 + Taurine  (cytosol)

16. O succinylhomoserine lyase  methanethiol, EC 4.2.99.9
   Methanethiol + O-Succinyl-L-homoserine -> H+ + L-Methionine + Succinate  (cytosol)
   Genes: k141_11_1

17. Tryptophanase  L cysteine, EC 4.4.1.1, 4.4.1.28, 4.4.1.8
   L-Cysteine + H2O -> Hydrogen sulfide + Ammonium + Pyruvate  (cytosol)
   Genes: k141_22_17

18. 2 keto 4 methylthiobutyrate transamination
   2-keto-4-methylthiobutyrate + L-Aspartate -> L-Methionine + Oxaloacetate  (cytosol)
   Genes: k141_13_13